De Novo Triacylglycerol Biosynthesis TG(i-21:0/i-19:0/18:0) (SMP0041440, PW042344)

Organism: Homo sapiens
Category: Metabolic

Description:
A triglyceride (TG, triacylglycerol, TAG, or triacylglyceride) is an ester derived from glycerol and three fatty acids. Triglycerides are the main constituents of body fat in humans and other animals, as well as vegetable fat. They are also present in the blood to enable the bidirectional transference of adipose fat and blood glucose from the liver, and are a major component of human skin oils. (Wikipedia) De novo biosynthesis of triglycerides is also known as the phosphatidic acid pathway, and it is mainly associated with the liver and adipose tissue. All membrane-localized enzymes are coloured dark green in the image. First, dihydroxyacetone phosphate (or glycerone phosphate) from glycolysis is used by the cytosolic enzyme glycerol-3-phosphate dehydrogenase [NAD(+)] to synthesize sn-glycerol 3-phosphate. Second, the mitochondrial outer membrane enzyme glycerol-3-phosphate acyltransferase esterifies an acyl-group to the sn-1 position of sn-glycerol 3-phosphate to form 1-acyl-sn-glycerol 3-phosphate (lysophosphatidic acid or LPA). The next three steps are localized to the endoplasmic reticulum membrane. The enzyme 1-acyl-sn-glycerol-3-phosphate acyltransferase converts LPA into phosphatidic acid (1,2-diacyl-sn-glycerol 3-phosphate) by esterifying an acyl-group to the sn-2 position of the glycerol backbone. Next, magnesium-dependent phosphatidate phosphatase catalyzes the conversion of phosphatidic acid into diacylglycerol. Last, the enzyme diacylglycerol O-acyltransferase synthesizes triacylglycerol from diacylglycerol and a fatty acyl-CoA.

Proteins:
Glycerol-3-phosphate acyltransferase 1, mitochondrial (GPAM, Q9HCL2); Glycerol-3-phosphate dehydrogenase [NAD(+)], cytoplasmic (GPD1, P21695); 1-acyl-sn-glycerol-3-phosphate acyltransferase alpha (AGPAT1, Q99943); Diacylglycerol O-acyltransferase 1 (DGAT1, O75907); Phosphatidate phosphatase LPIN1 (LPIN1, Q14693)

Metabolites:
Coenzyme A; DG(i-21:0/i-19:0/0:0); Dihydroxyacetone phosphate; Glycerol 3-phosphate; Hydrogen Ion; Isoheneicosanoyl-CoA; Isononadecanoyl-CoA; LPA(i-21:0/0:0); NAD; NADH; PA(i-21:0/i-19:0); Phosphate; Stearoyl-CoA; TG(i-21:0/i-19:0/18:0); Water

Reactions and transport:
1. NADH + Dihydroxyacetone phosphate + Hydrogen Ion => NAD + Glycerol 3-phosphate; catalyst: Glycerol-3-phosphate dehydrogenase [NAD(+)], cytoplasmic (GPD1)
2. Isoheneicosanoyl-CoA + Glycerol 3-phosphate => Coenzyme A + LPA(i-21:0/0:0); catalyst: Glycerol-3-phosphate acyltransferase 1, mitochondrial (GPAM)
3. LPA(i-21:0/0:0) + Isononadecanoyl-CoA => Coenzyme A + PA(i-21:0/i-19:0); catalyst: 1-acyl-sn-glycerol-3-phosphate acyltransferase alpha (AGPAT1)
4. Water + PA(i-21:0/i-19:0) => DG(i-21:0/i-19:0/0:0) + Phosphate; catalyst: Phosphatidate phosphatase LPIN1 (LPIN1)
5. DG(i-21:0/i-19:0/0:0) + Stearoyl-CoA => Coenzyme A + TG(i-21:0/i-19:0/18:0); catalyst: Diacylglycerol O-acyltransferase 1 (DGAT1)

Linked pathways:
Glycolysis via Dihydroxyacetone phosphate

References:
PMID 18238778, PMID 21873652, PMID 16214399, PMID 8944226, PMID 24549054, PMID 7772607, PMID 14702039, PMID 17974005